A KEGG organism pathway
Organism: Pantoea ananatis LMG 5342 (Prokaryotes > Bacteria > Enterobacteria > Pantoea)
Genes are placed on KEGG's reference pathway by orthology. The organism may not use every step.

Reaction sequence 1:
Step 1: Malonyl-[acyl-carrier protein] => Malonyl-[acp] methyl ester. S-Adenosyl-L-methionine + Malonyl-[acyl-carrier protein] <=> S-Adenosyl-L-homocysteine + Malonyl-[acp] methyl ester (R09543, EC 2.1.1.197). Catalysed by malonyl-CoA O-methyltransferase: bioC (PANA5342_3072).
Step 2: Malonyl-[acp] methyl ester => 3-Ketoglutaryl-[acp] methyl ester. Malonyl-[acp] methyl ester + Malonyl-[acyl-carrier protein] <=> 3-Ketoglutaryl-[acp] methyl ester + CO2 + Acyl-carrier protein (R10115, EC 2.3.1.179, 2.3.1.41). Catalysed by 3-oxoacyl-[acyl-carrier-protein] synthase I: fabB (PANA5342_1372); 3-oxoacyl-[acyl-carrier-protein] synthase II: fabF (PANA5342_2740).
Step 3: 3-Ketoglutaryl-[acp] methyl ester => 3-Hydroxyglutaryl-[acp] methyl ester. 3-Ketoglutaryl-[acp] methyl ester + NADPH + H+ <=> 3-Hydroxyglutaryl-[acp] methyl ester + NADP+ (R10116, EC 1.1.1.100). Catalysed by 3-oxoacyl-[acyl-carrier protein] reductase: fabG7 (PANA5342_2254), fabG11 (PANA5342_2742).
Step 4: 3-Hydroxyglutaryl-[acp] methyl ester => Enoylglutaryl-[acp] methyl ester. 3-Hydroxyglutaryl-[acp] methyl ester <=> Enoylglutaryl-[acp] methyl ester + H2O (R10117, EC 4.2.1.59). Catalysed by 3-hydroxyacyl-[acyl-carrier-protein] dehydratase: fabZ (PANA5342_3504).
Step 5: Enoylglutaryl-[acp] methyl ester => Glutaryl-[acp] methyl ester. Enoylglutaryl-[acp] methyl ester + NADPH + H+ <=> Glutaryl-[acp] methyl ester + NADP+ (R10118, EC 1.3.1.10). Catalysed by enoyl-[acyl-carrier protein] reductase I: fabI (PANA5342_2140).
Step 6: Glutaryl-[acp] methyl ester => 3-Ketopimeloyl-[acp] methyl ester. Glutaryl-[acp] methyl ester + Malonyl-[acyl-carrier protein] <=> 3-Ketopimeloyl-[acp] methyl ester + CO2 + Acyl-carrier protein (R10119, EC 2.3.1.179, 2.3.1.41). Catalysed by 3-oxoacyl-[acyl-carrier-protein] synthase I: fabB; 3-oxoacyl-[acyl-carrier-protein] synthase II: fabF.
Step 7: 3-Ketopimeloyl-[acp] methyl ester => 3-Hydroxypimeloyl-[acp] methyl ester. 3-Ketopimeloyl-[acp] methyl ester + NADPH + H+ <=> 3-Hydroxypimeloyl-[acp] methyl ester + NADP+ (R10120, EC 1.1.1.100). Catalysed by 3-oxoacyl-[acyl-carrier protein] reductase: fabG7, fabG11.
Step 8: 3-Hydroxypimeloyl-[acp] methyl ester => Enoylpimeloyl-[acp] methyl ester. 3-Hydroxypimeloyl-[acp] methyl ester <=> Enoylpimeloyl-[acp] methyl ester + H2O (R10121, EC 4.2.1.59). Catalysed by 3-hydroxyacyl-[acyl-carrier-protein] dehydratase: fabZ.
Step 9: Enoylpimeloyl-[acp] methyl ester => Pimeloyl-[acyl-carrier protein] methyl ester. Enoylpimeloyl-[acp] methyl ester + NADPH + H+ <=> Pimeloyl-[acyl-carrier protein] methyl ester + NADP+ (R10122, EC 1.3.1.10). Catalysed by enoyl-[acyl-carrier protein] reductase I: fabI.
Step 10: Pimeloyl-[acyl-carrier protein] methyl ester => Pimeloyl-[acyl-carrier protein]. Pimeloyl-[acyl-carrier protein] methyl ester + H2O <=> Pimeloyl-[acyl-carrier protein] + Methanol (R09725, EC 3.1.1.85). Catalysed by pimeloyl-[acyl-carrier protein] methyl ester esterase: bioH (PANA5342_0357).

Reaction sequence 2:
Step 1: Pimeloyl-[acyl-carrier protein] => 8-Amino-7-oxononanoate. Pimeloyl-[acyl-carrier protein] + L-Alanine <=> 8-Amino-7-oxononanoate + Acyl-carrier protein + CO2 (R10124, EC 2.3.1.47). Catalysed by 8-amino-7-oxononanoate synthase: bioF (PANA5342_3073).
Step 2: New starting compound: Pimeloyl-CoA => 8-Amino-7-oxononanoate. Pimeloyl-CoA + L-Alanine <=> 8-Amino-7-oxononanoate + CoA + CO2 (R03210, EC 2.3.1.47). Catalysed by 8-amino-7-oxononanoate synthase: bioF.
Step 3: 8-Amino-7-oxononanoate => 7,8-Diaminononanoate. S-Adenosyl-L-methionine + 8-Amino-7-oxononanoate <=> S-Adenosyl-4-methylthio-2-oxobutanoate + 7,8-Diaminononanoate (R03231, EC 2.6.1.62). Catalysed by adenosylmethionine---8-amino-7-oxononanoate aminotransferase: bioA (PANA5342_3075).
Step 4: 7,8-Diaminononanoate => Dethiobiotin. ATP + 7,8-Diaminononanoate + CO2 <=> ADP + Orthophosphate + Dethiobiotin (R03182, EC 6.3.3.3). Catalysed by dethiobiotin synthetase: ynfK (PANA5342_2202), bioD (PANA5342_3071).
Step 5: Dethiobiotin => Biotin. Dethiobiotin + Sulfur donor + 2 S-Adenosyl-L-methionine + 2 e- + 2 H+ <=> Biotin + 2 L-Methionine + 2 5'-Deoxyadenosine (R01078, EC 2.8.1.6). Catalysed by biotin synthase: bioB (PANA5342_3074).

Further reactions:
- 8-Amino-7-(carboxyamino)nonanoate => Dethiobiotin. 8-Amino-7-(carboxyamino)nonanoate + ATP <=> Dethiobiotin + ADP + Orthophosphate (R12934, EC 6.3.3.3). Catalysed by dethiobiotin synthetase: ynfK, bioD.
- Biotin => Biotinyl-5'-AMP. ATP + Biotin <=> Diphosphate + Biotinyl-5'-AMP (R01074, EC 6.3.4.15). Catalysed by BirA family transcriptional regulator, biotin operon repressor / biotin---[acetyl-CoA-carboxylase] ligase: birA (PANA5342_4220).
- Biotinyl-5'-AMP => Holo-[carboxylase]. Biotinyl-5'-AMP + Apo-[carboxylase] <=> AMP + Holo-[carboxylase] (R05145, EC 6.3.4.15). Catalysed by BirA family transcriptional regulator, biotin operon repressor / biotin---[acetyl-CoA-carboxylase] ligase: birA.
- Biotin sulfoxide => Biotin. Biotin sulfoxide + NADPH + H+ <=> Biotin + NADP+ + H2O (R10127, EC 1.-.-.-). Catalysed by biotin/methionine sulfoxide reductase: bisC (PANA5342_3823).

Compounds on the reference map, across all species:
L-Lysine; Urea; Biotin; 7,8-Diaminononanoate; Pimeloyl-CoA; 8-Amino-7-oxononanoate; Malonyl-[acyl-carrier protein]; Biotinyl-CoA; Dethiobiotin; Pimelate; Biocytin; Biotinyl-5'-AMP; Holo-[carboxylase]; Malonyl-[acp] methyl ester; Pimeloyl-[acyl-carrier protein]; Pimeloyl-[acyl-carrier protein] methyl ester; 3-Ketoglutaryl-[acp] methyl ester; 3-Hydroxyglutaryl-[acp] methyl ester; Enoylglutaryl-[acp] methyl ester; Glutaryl-[acp] methyl ester; 3-Ketopimeloyl-[acp] methyl ester; 3-Hydroxypimeloyl-[acp] methyl ester; Enoylpimeloyl-[acp] methyl ester; Bisnorbiotin; Tetranorbiotin; Biotin sulfoxide; Biotin sulfone; Long-chain acyl-[acyl-carrier protein]

Name of this pathway: Biotin metabolism - Pantoea ananatis LMG 5342
KEGG pathway plf00780
Class: Metabolism > Metabolism of cofactors and vitamins

Biotin (vitamin H or vitamin B7) is the essential cofactor of biotin-dependent carboxylases, such as pyruvate carboxylase and acetyl-CoA carboxylase. Mammals cannot synthesize biotin, while in bacteria, fungi, and plants it is synthesized from pimelate thioester through different pathways. In E. coli and many organisms, pimelate thioester is derived from malonyl-ACP. The pathway starts with the methylation to malonyl-ACP methyl ester, followed by the fatty acid chain elongation cycle to form pimeloyl-ACP methyl ester, which is then demethylated to form pimeloyl-ACP. Pimeloyl-ACP is converted to biotin through the final four steps in the biotin bicyclic ring assembly, which are conserved among biotin-producing organisms. In B. subtilis, biotin is derived from pimeloyl-ACP formed by oxidative cleavage of long-chain acyl-ACPs. Some bacteria synthesize biotin from pimeloyl-CoA derived from pimelate. Biotin is covalently attached to biotin-dependent carboxylase by biotin protein ligase, also known as holocarboxylase synthase in mammals, to form an active holocarboxylase. After degradation of the biotinylated carboxylase into biocytin, it is further degraded by biotinidase to release free biotin, which is recycled in holocarboxylase synthesis. Biotin is catabolized by beta-oxidation of the valeric acid side chain or oxidation of sulfur in the heterocyclic ring.

Modules complete in this genome:
- Biotin biosynthesis, pimeloyl-ACP/CoA => biotin (M00123)
- Pimeloyl-ACP biosynthesis, BioC-BioH pathway, malonyl-ACP => pimeloyl-ACP (M00572)
